Neisseria_gonorrhoeae_FA_1090_SEED_model (yw595/SEED): Polyamine Metabolism
Organism: Neisseria gonorrhoeae FA 1090
3 reactions and 3 genes.

1. L-Arginine carboxy-lyase, EC 4.1.1.19
   L-Arginine + H+ -> CO2 + Agmatine  (cytosol)
   Genes: peg.1461

2. Agmatine amidinohydrolase, EC 3.5.3.11
   H2O + Agmatine <-> Urea + Putrescine  (cytosol)
   Genes: peg.1460

3. Methylthioadenosine methylthioribohydrolase, EC 3.2.2.9
   H2O + 5-Methylthioadenosine <-> Adenine + 5-Methylthio-D-ribose  (cytosol)
   Genes: peg.598

Genes: peg.1461, peg.598, peg.1460